SRR9206179.asm1 (Gibbons-Lab/2021_microbiome_course_data): Alanine and Aspartate Metabolism
Organism: an organism or community that the file does not name
9 reactions and 15 genes.
The model file names no subsystems; reactions are grouped by the subsystem or pathway that their identifiers have in BiGG, VMH, KEGG or MetaCyc, so a group may be only a fragment of its pathway.

1. Alanine racemase (ALAR), EC 5.1.1.1
   L-Alanine <=> D-Alanine  (cytosol)
   Genes: k141_113_40 or k141_51_26
   Rhea 20249, 20250; KEGG R00401; MetaNetX MNXR95693

2. L-alanine transaminase (ALATA_L), EC 2.6.1.2
   2-Oxoglutarate + L-Alanine <=> L-Glutamate + Pyruvate  (cytosol)
   Genes: k141_103_39 or k141_42_15 or k141_97_32
   Rhea 19453, 19454; KEGG R00258; MetaNetX MNXR95698

3. Aspartate transaminase (ASPTA), EC 2.6.1.1
   2-Oxoglutarate + L-Aspartate <=> L-Glutamate + Oxaloacetate  (cytosol)
   Genes: k141_103_39 or k141_18_6 or k141_42_15 or k141_49_11 or k141_61_73 or k141_97_32
   Rhea 21824, 21825; KEGG R00355; MetaNetX MNXR96079

4. L-asparaginase (ASNNpp), EC 3.5.1.1, 3.5.1.38, 3.5.5.4
   L-Asparagine + H2O => L-Aspartate + Ammonium  (periplasm)
   Genes: k141_16_41 or k141_50_6
   Rhea 21016, 21017; KEGG R00485; MetaNetX MNXR96056

5. L-asparaginase (ASNN), EC 3.5.1.1, 3.5.1.38, 3.5.5.4
   L-Asparagine + H2O => L-Aspartate + Ammonium  (cytosol)
   Genes: k141_16_41 or k141_50_6 or k141_6_35
   Rhea 21016, 21017; KEGG R00485; MetaNetX MNXR96056

6. Asparagine synthase (glutamine-hydrolysing) (ASNS1), EC 6.3.5.4
   L-Aspartate + ATP + L-Glutamine + H2O => AMP + L-Asparagine + L-Glutamate + H+ + Diphosphate  (cytosol)
   Genes: k141_54_16 or k141_6_35
   Rhea 12228, 12229; KEGG R00578; MetaNetX MNXR96059

7. Asparagine synthetase (ASNS2), EC 6.3.1.1, 6.3.5.4
   L-Aspartate + ATP + Ammonium => AMP + L-Asparagine + H+ + Diphosphate  (cytosol)
   Genes: k141_50_6 or k141_54_16 or k141_75_253
   Rhea 11372, 11373; KEGG R00483; MetaNetX MNXR96060

8. L-aspartate oxidase (ASPO1), EC 1.4.3.16, 1.4.3.2
   L-Aspartate + H2O + O2 => Hydrogen peroxide + Ammonium + Oxaloacetate  (cytosol)
   Genes: k141_79_70
   Rhea 19025, 19026; KEGG R00357; MetaNetX MNXR96088

9. L-aspartase (ASPT), EC 4.3.1.1
   L-Aspartate => Fumarate + Ammonium  (cytosol)
   Genes: k141_50_8
   Rhea 16601, 16602; KEGG R00490; MetaNetX MNXR96099